Peptide metabolism in Lactobacillus crispatus MV 1A US
Subsystem of AGORA2 Lactobacillus crispatus MV 1A US, a genome-scale metabolic model of Lactobacillus crispatus MV 1A US, version 2.01. It holds 18 reactions and 2 genes.
Reactions are grouped by the subsystem they have in other AGORA2 strains.

reaction | equation | compartment | EC | gene rule | PMID
Hydrolysis of L-alanyl-L-aspartate | L-alanyl-L-aspartate + Water ⇌ L-alanine + L-aspartate | cytoplasm | 3.4.11.23 | HMPREF0507_RS01985 or HMPREF0507_RS05490 | -
Hydrolysis of L-alanyl-L-glutamine | L-alanyl-L-glutamine + Water ⇌ L-alanine + L-glutamine | cytoplasm | 3.4.11.23 | HMPREF0507_RS01985 or HMPREF0507_RS05490 | -
Hydrolysis of L-alanyl-L-glutamate | L-alanyl-L-glutamate + Water ⇌ L-alanine + L-glutamate | cytoplasm | 3.4.11.23 | HMPREF0507_RS01985 or HMPREF0507_RS05490 | -
Hydrolysis of L-alanylglycine | L-alanylglycine + Water ⇌ L-alanine + Glycine | cytoplasm | 3.4.11.23 | HMPREF0507_RS01985 or HMPREF0507_RS05490 | -
Hydrolysis of L-alanyl-L-histidine | L-alanyl-L-histidine + Water ⇌ L-alanine + L-histidine | cytoplasm | 3.4.11.23 | HMPREF0507_RS01985 or HMPREF0507_RS05490 | -
Hydrolysis of L-alanyl-L-leucine | L-alanyl-L-leucine + Water ⇌ L-alanine + L-leucine | cytoplasm | 3.4.11.23 | HMPREF0507_RS01985 or HMPREF0507_RS05490 | -
Hydrolysis of L-alanyl-L-threonine | L-alanyl-L-threonine + Water ⇌ L-alanine + L-threonine | cytoplasm | 3.4.11.23 | HMPREF0507_RS01985 or HMPREF0507_RS05490 | -
Hydrolysis of L-methionyl-L-alanine | Water + L-methionyl-L-alanine ⇌ L-alanine + L-methionine | cytoplasm | 3.4.11.23 | HMPREF0507_RS01985 or HMPREF0507_RS05490 | -
Hydrolysis of Glycyl-L-methionine | Glycyl-L-methionine + Water ⇌ Glycine + L-methionine | cytoplasm | 3.4.11.23 | HMPREF0507_RS01985 or HMPREF0507_RS05490 | -
Hydrolysis of Glycyl-L-asparagine | Glycyl-L-asparagine + Water ⇌ L-asparagine + Glycine | cytoplasm | 3.4.11.23 | HMPREF0507_RS01985 or HMPREF0507_RS05490 | -
Hydrolysis of Glycyl-L-aspartate | Glycyl-L-aspartate + Water ⇌ L-aspartate + Glycine | cytoplasm | 3.4.11.23 | HMPREF0507_RS01985 or HMPREF0507_RS05490 | -
Hydrolysis of Glycyl-L-glutamine | Glycyl-L-glutamine + Water ⇌ L-glutamine + Glycine | cytoplasm | 3.4.11.23 | HMPREF0507_RS01985 or HMPREF0507_RS05490 | -
Hydrolysis of Glycyl-L-glutamate | Glycyl-L-glutamate + Water ⇌ L-glutamate + Glycine | cytoplasm | 3.4.11.23 | HMPREF0507_RS01985 or HMPREF0507_RS05490 | -
Hydrolysis of Glycylleucine | Glycylleucine + Water ⇌ Glycine + L-leucine | cytoplasm | 3.4.11.2 | HMPREF0507_RS01985 or HMPREF0507_RS05490 | -
Hydrolysis of Glycylphenylalanine | Glycylphenylalanine + Water ⇌ Glycine + L-phenylalanine | cytoplasm | 3.4.11.2 | HMPREF0507_RS01985 or HMPREF0507_RS05490 | -
Hydrolysis of Prolylglycine | Glycylproline + Water ⇌ Glycine + L-proline | cytoplasm | 3.4.13.18 | HMPREF0507_RS01985 or HMPREF0507_RS05490 | -
Hydrolysis of Glycyl-L-tyrosine | Glycyl-L-tyrosine + Water ⇌ Glycine + L-tyrosine | cytoplasm | 3.4.11.23 | HMPREF0507_RS01985 or HMPREF0507_RS05490 | -
Gly-Cys aminopeptidase | Gly-Cys + Water → L-cysteine + Glycine | cytoplasm | - | HMPREF0507_RS01985 or HMPREF0507_RS05490 | -

Genes: HMPREF0507_RS01985, HMPREF0507_RS05490